One subsystem of P1_B4 (Mvgnu/glyclact), a genome-scale metabolic model of an organism or community that the file does not name: 14 reactions and 1 gene.
The model file names no subsystems; reactions are grouped by the subsystem or pathway that their identifiers have in BiGG, VMH, KEGG or MetaCyc, so a group may be only a fragment of its pathway.

- ATP + (R)-3-Hydroxybutanoate + CoA -> (R)-3-Hydroxybutyryl-CoA + AMP + Diphosphate in the cytosol. R 3 Hydroxyacid Acyl CoA Synthetase  C40, no gene assigned.
- 3 Hydroxynonanoyl CoA <-> H2O + Nona 2 enoyl CoA in the cytosol. 3 hydroxyacyl Coa dehydratase   3R  3 hydroxynonanoyl CoA, encoded by PKLBCIOL_03227.
- 3 Hydroxyphenylnonanoyl CoA <-> H2O + Phenyl nona 2 enoyl CoA in the cytosol. 3 hydroxyacyl Coa dehydratase   3R  3 hydroxyphenylnonanoyl CoA, encoded by PKLBCIOL_03227.
- 3 Hydroxyphenyloctanoyl CoA <-> H2O + Phenyl octa 2 enoyl CoA in the cytosol. 3 hydroxyacyl Coa dehydratase   3R  3 hydroxyphenyloctanoyl CoA, encoded by PKLBCIOL_03227.
- 3 Hydroxyphenylheptanoyl CoA <-> H2O + Phenyl hepta 2 enoyl CoA in the cytosol. 3 hydroxyacyl Coa dehydratase   3R  3 hydroxyphenylheptanoyl CoA, encoded by PKLBCIOL_03227.
- 3 Hydroxyphenylhexanoyl CoA <-> H2O + Phenyl hexa 2 enoyl CoA in the cytosol. 3 hydroxyacyl Coa dehydratase   3R  3 hydroxyphenylhexanoyl CoA, encoded by PKLBCIOL_03227.
- 3 Hydroxyphenylpentanoyl CoA <-> H2O + Phenyl pent 2 enoyl CoA in the cytosol. 3 hydroxyacyl Coa dehydratase   3R  3 hydroxyphenylpentanoyl CoA, encoded by PKLBCIOL_03227.
- 3 Hydroxy 6 acetylthiohexanoyl CoA <-> 6 acetylthiohex 2 enoyl CoA + H2O in the cytosol. 3 hydroxyacyl Coa dehydratase   3R  3 hydroxy 6 acetylthiohexanoyl CoA, encoded by PKLBCIOL_03227.
- 3 Hydroxpypentoyl CoA <-> H2O + Pent-2-enoyl-CoA in the cytosol. 3 hydroxyacyl Coa dehydratase   3R  3 hydroxypentanoyl CoA, encoded by PKLBCIOL_03227.
- 3 Hydroxyheptanoyl CoA <-> H2O + Hep 2 enoyl CoA in the cytosol. 3 hydroxyacyl Coa dehydratase   3R  3 hydroxyheptanoyl CoA, encoded by PKLBCIOL_03227.
- 3-Oxohexanoyl-CoA + H+ + NADPH <-> (R)-Hydroxyhexanoyl-CoA + NADP+ in the cytosol. 3R  3 Hydroxyacyl CoANADP oxidoreductase (EC 1.1.1.36), no gene assigned.
- (R)-Hydroxyhexanoyl-CoA <-> H2O + Trans-Hex-2-enoyl-CoA in the cytosol. 3 hydroxyacyl Coa dehydratase   3R  3 hydroxyhexanoyl CoA, encoded by PKLBCIOL_03227.
- 3-Oxooctanoyl-CoA + H+ + NADPH <-> (R)-Hydroxyoctanoyl-CoA + NADP+ in the cytosol. 3R  3 Hydroxyacyl CoANADP oxidoreductase (EC 1.1.1.36), no gene assigned.
- (R)-Hydroxyoctanoyl-CoA <-> H2O + Trans-Oct-2-enoyl-CoA in the cytosol. 3 hydroxyacyl Coa dehydratase   3R  3 hydroxyoctanoyl CoA, encoded by PKLBCIOL_03227.

Subsystem: PHAs Metabolism